One subsystem of AGORA2 Escherichia coli P0304816 8, a genome-scale metabolic model of Escherichia coli P0304816 8, version 2.01: 12 reactions and 10 genes.

- 3-methyl-2-oxobutanoate + H2O + 5,10-Methylenetetrahydrofolate => 2-Dehydropantoate + 5,6,7,8-Tetrahydrofolate in the cytosol. 3-methyl-2-oxobutanoate hydroxymethyltransferase (EC 2.1.2.11), encoded by 1116184.3.99.peg. MetaNetX MNXR3626.
- 2-Dehydropantoate + H+ + NADPH => NADP+ + (R)-Pantoate in the cytosol. 2-dehydropantoate 2-reductase (EC 1.1.1.169), encoded by 1116184.3.431.peg.
- beta-alanine + ATP + (R)-Pantoate => AMP + H+ + (R)-Pantothenate + Diphosphate in the cytosol. pantothenate synthase (EC 6.3.2.1), encoded by 1116184.3.98.peg. MetaNetX MNXR4088.
- ATP + (R)-Pantothenate => D-4-Phosphopantothenate + ADP + H+ in the cytosol. Pantothenate Kinase (EC 2.7.1.33), encoded by 1116184.3.3463_7.peg. Rhea 16376; KEGG R03018; MetaNetX MNXR103050.
- D-4-Phosphopantothenate + ATP + L-cysteine => N-((R)-4-Phosphopantothenoyl)-L-cysteine + AMP + H+ + Diphosphate in the cytosol. Phosphopantothenate-Cysteine Ligase (EC 6.3.2.-, 6.3.2.5), encoded by ECP03048168_RS19815. Rhea 25159; KEGG R04230; MetaNetX MNXR103120.
- N-((R)-4-Phosphopantothenoyl)-L-cysteine + H+ => CO2 + Pantetheine 4-phosphate in the cytosol. Phosphopantothenoylcysteine Decarboxylase (EC 4.1.1.36), encoded by 1116184.3.3913.peg. Rhea 16796; KEGG R03269; MetaNetX MNXR103098.
- ATP + H+ + Pantetheine 4-phosphate => Dephospho-CoA + Diphosphate in the cytosol. Phosphopantetheine Adenylyltransferase (Ec 2.7.7.3), encoded by 1116184.3.3908_15.peg. MetaNetX MNXR4514.
- ATP + Dephospho-CoA => ADP + CoA + H+ in the cytosol. Dephospho Coenzyme A Kinase (EC 2.7.1.24), encoded by 1116184.3.68_12.peg. Rhea 18248; KEGG R00130; MetaNetX MNXR97762.
- ATP + pantetheine <=> ADP + H+ + Pantetheine 4-phosphate in the cytosol. ATP:Pantothenate 4-Phosphotransferase (EC 2.7.1.33), encoded by 1116184.3.3463_7.peg. MetaNetX MNXR5843.
- D-4-Phosphopantothenate + CTP + L-cysteine => N-((R)-4-Phosphopantothenoyl)-L-cysteine + CMP + H+ + Diphosphate in the cytosol. (R)-4-Phosphopantothenate:L-Cysteine Ligase Ec:6.3.2.5, encoded by 1116184.3.3913.peg. MetaNetX MNXR4400.
- apoprotein + CoA => acyl carrier protein + H+ + adenosine 3,5-bismonophosphate(4-) in the cytosol. acyl-carrier protein synthase (EC 2.7.8.7), encoded by ECP03048168_RS13580. MetaNetX MNXR81542.
- acyl carrier protein + H2O => apoprotein + H+ + Pantetheine 4-phosphate in the cytosol. [acyl-carrier-protein] phosphodiesterase (EC 3.1.4.14), encoded by ECP03048168_RS02005. MetaNetX MNXR81549.

Genes: ECP03048168_RS13580, ECP03048168_RS02005, 1116184.3.68_12.peg, 1116184.3.431.peg, 1116184.3.99.peg, 1116184.3.98.peg, 1116184.3.3463_7.peg, 1116184.3.3913.peg, ECP03048168_RS19815, 1116184.3.3908_15.peg

Subsystem: CoA synthesis